EMBL GEMs Sellimonas intestinalis BR72: Valine, leucine, and isoleucine metabolism
Organism: Sellimonas intestinalis BR72
15 reactions and 11 genes.
The model file names no subsystems; reactions are grouped by the subsystem or pathway that their identifiers have in BiGG, VMH, KEGG or MetaCyc, so a group may be only a fragment of its pathway.

1. Acetolactate synthase, EC 2.2.1.6
   H+ + 2 Pyruvate => (S)-2-Acetolactate + CO2  (cytosol)
   Genes: ilvB [WP_024732788_1] or (ilvN [WP_024732228_1] and ilvB [WP_024732788_1]) or (ilvB [WP_024732788_1] and ACI3DL_RS08370 [WP_024732923_1])

2. Ketol-acid reductoisomerase (2,3-dihydroxy-3-methylbutanoate), EC 1.1.1.86
   (R)-2,3-Dihydroxy-3-methylbutanoate + Nicotinamide adenine dinucleotide phosphate <=> (S)-2-Acetolactate + H+ + Nicotinamide adenine dinucleotide phosphate - reduced  (cytosol)
   Genes: ilvC [WP_048621561_1]

3. Dihydroxy-acid dehydratase (2,3-dihydroxy-3-methylbutanoate), EC 4.2.1.9
   (R)-2,3-Dihydroxy-3-methylbutanoate => 3-Methyl-2-oxobutanoate + H2O  (cytosol)
   Genes: ilvD [WP_024731603_1] or ilvD [WP_024732789_1]

4. 2-isopropylmalate synthase, EC 2.3.3.13
   3-Methyl-2-oxobutanoate + Acetyl-CoA + H2O => 3-Carboxy-3-hydroxy-4-methylpentanoate + Coenzyme A + H+  (cytosol)
   Genes: leuA [WP_024732085_1]

5. 2-isopropylmalate hydratase, EC 4.2.1.33
   2-Isopropylmaleate + H2O <=> 3-Carboxy-3-hydroxy-4-methylpentanoate  (cytosol)
   Genes: leuC [WP_024732115_1] and leuD [WP_024732116_1]

6. Valine transaminase, EC 2.6.1.6
   2-Oxoglutarate + L-Valine <=> 3-Methyl-2-oxobutanoate + L-Glutamate  (cytosol)
   Genes: ACI3DL_RS08510 [WP_048622045_1]

7. Isoleucine transaminase, EC 2.6.1.42
   2-Oxoglutarate + L-Isoleucine <=> (S)-3-Methyl-2-oxopentanoate + L-Glutamate  (cytosol)
   Genes: ACI3DL_RS08510 [WP_048622045_1]

8. Leucine transaminase, EC 2.6.1.67
   2-Oxoglutarate + L-Leucine <=> 4-Methyl-2-oxopentanoate + L-Glutamate  (cytosol)
   Genes: ACI3DL_RS08510 [WP_048622045_1]

9. 3-isopropylmalate dehydrogenase, EC 1.1.1.85
   3-Carboxy-2-hydroxy-4-methylpentanoate + Nicotinamide adenine dinucleotide => 3-Carboxy-4-methyl-2-oxopentanoate + H+ + Nicotinamide adenine dinucleotide - reduced  (cytosol)
   Genes: leuB [WP_024732790_1]

10. 2-Oxo-4-methyl-3-carboxypentanoate decarboxylation, EC 1.1.1.85
   3-Carboxy-4-methyl-2-oxopentanoate + H+ => 4-Methyl-2-oxopentanoate + CO2  (cytosol)
   Genes: none (spontaneous)

11. 3-isopropylmalate dehydratase, EC 4.2.1.33
   3-Carboxy-2-hydroxy-4-methylpentanoate <=> 2-Isopropylmaleate + H2O  (cytosol)
   Genes: leuC [WP_024732115_1] and leuD [WP_024732116_1]

12. L-threonine deaminase, EC 4.3.1.19
   L-Threonine => 2-Oxobutanoate + Ammonium  (cytosol)
   Genes: ilvA [WP_053769060_1]

13. 2-aceto-2-hydroxybutanoate synthase, EC 2.2.1.6
   2-Oxobutanoate + H+ + Pyruvate => (S)-2-Aceto-2-hydroxybutanoate + CO2  (cytosol)
   Genes: (ilvN [WP_024732228_1] and ilvB [WP_024732788_1]) or (ilvB [WP_024732788_1] and ACI3DL_RS08370 [WP_024732923_1])

14. Ketol-acid reductoisomerase (2-Acetolactate), EC 1.1.1.86
   (S)-2-Aceto-2-hydroxybutanoate + H+ + Nicotinamide adenine dinucleotide phosphate - reduced <=> (R)-2,3-Dihydroxy-3-methylpentanoate + Nicotinamide adenine dinucleotide phosphate  (cytosol)
   Genes: ilvC [WP_048621561_1]

15. Dihydroxy-acid dehydratase (2,3-dihydroxy-3-methylpentanoate), EC 4.2.1.9
   (R)-2,3-Dihydroxy-3-methylpentanoate => (S)-3-Methyl-2-oxopentanoate + H2O  (cytosol)
   Genes: ilvD [WP_024731603_1] or ilvD [WP_024732789_1]

Genes: ilvN, ilvB, ACI3DL_RS08370, ilvD, ACI3DL_RS08510, leuB, leuC, leuD, leuA, ilvC, ilvA